Latilactobacillus_curvatus_ELA204092_testmultiplegenomes (TheMEMOLab/SalmonMicrobialGenomeAtlas_SMGA): Valine, leucine, and isoleucine metabolism
Organism: Latilactobacillus curvatus
3 reactions and 4 genes.

1. pyruvatethiamin diphosphate acetaldehydetransferase (ACLS_a)
   H+ + Pyruvate + Thiamine diphosphate => CO2 + Hydroxy ethyl Thiamin diphosphate  (cytosol)
   Genes: Latilactobacillus_curvatus_ELA204092__testmultiplegenomes.RAST.CDS.250 or (Latilactobacillus_curvatus_ELA204092__testmultiplegenomes.RAST.CDS.835 and Latilactobacillus_curvatus_ELA204092__testmultiplegenomes.RAST.CDS.836)

2. Lipoamide synthase (LPAMS)
   S-Acetyldihydrolipoamide + Thiamine diphosphate => Hydroxy ethyl Thiamin diphosphate + lipoamide  (cytosol)
   Genes: Latilactobacillus_curvatus_ELA204092__testmultiplegenomes.RAST.CDS.836 and Latilactobacillus_curvatus_ELA204092__testmultiplegenomes.RAST.CDS.835

3. 2-Methylacetyl-CoA thiolase (MACCOAT), EC 2.3.1.16, 2.3.1.9
   2-methylacetoacetyl-CoA(4-) + CoA => Acetyl-CoA + Propanoyl-CoA  (cytosol)
   Genes: Latilactobacillus_curvatus_ELA204092__testmultiplegenomes.RAST.CDS.57

Genes: Latilactobacillus_curvatus_ELA204092__testmultiplegenomes.RAST.CDS.250, Latilactobacillus_curvatus_ELA204092__testmultiplegenomes.RAST.CDS.835, Latilactobacillus_curvatus_ELA204092__testmultiplegenomes.RAST.CDS.836, Latilactobacillus_curvatus_ELA204092__testmultiplegenomes.RAST.CDS.57